One subsystem of AGORA2 Lachnoclostridium nov ERR2230109, a genome-scale metabolic model of Lachnoclostridium nov ERR2230109, version 2.01: 13 reactions and 23 genes.
Reactions are grouped by the subsystem they have in other AGORA2 strains.

1. 5-Aminopentanoate:lipoate oxidoreductase (cyclizing), EC 1.4.1.12, 1.21.4.1
   5-Aminopentanoate + Lipoate <=> dihydrolipoate + H+ + D-proline  (cytoplasm)
   Genes: ERR2230109.contigs.RAST.CDS.1146 or ERR2230109.contigs.RAST.CDS.1145 or ERR2230109.contigs.RAST.CDS.1143 or ERR2230109.contigs.RAST.CDS.1148 or ERR2230109.contigs.RAST.CDS.1147 or ERR2230109.contigs.RAST.CDS.1148 or ERR2230109.contigs.RAST.CDS.1143 or ERR2230109.contigs.RAST.CDS.1147

2. proline racemase, EC 5.1.1.4
   L-proline <=> D-proline  (cytoplasm)
   Genes: ERR2230109.contigs.RAST.CDS.1141 or ERR2230109.contigs.RAST.CDS.2442

3. 5-deoxyadenosine nuclosidase
   5-Deoxyadenosine + H2O => 5-deoxyribose + Adenine  (cytoplasm)

4. acetylornithine transaminase, EC 2.6.1.11
   N(2)-acetyl-L-ornithine + 2-Oxoglutarate <=> 2-acetamido-5-oxopentanoate + L-glutamate  (cytoplasm)
   Genes: ERR2230109.contigs.RAST.CDS.2399 or ERR2230109.contigs.RAST.CDS.2659

5. ornithine transacetylase, EC 2.3.1.35
   N(2)-acetyl-L-ornithine + L-glutamate <=> N-acetyl-L-glutamate(2-) + Ornithine  (cytoplasm)
   Genes: ERR2230109.contigs.RAST.CDS.2968

6. acetylglutamate kinase, EC 2.7.2.8
   N-acetyl-L-glutamate(2-) + ATP => N-acetyl-L-gamma-glutamyl phosphate(3-) + ADP  (cytoplasm)
   Genes: ERR2230109.contigs.RAST.CDS.2967 or ERR2230109.contigs.RAST.CDS.1284

7. ornithine cyclodeaminase, EC 4.3.1.12
   Ornithine => Ammonium + L-proline  (cytoplasm)
   Genes: ERR2230109.contigs.RAST.CDS.2441 or ERR2230109.contigs.RAST.CDS.2767

8. L-ProlineNADP+ 5-oxidoreductase, EC 1.5.1.2
   NADP+ + L-proline <=> 1-Pyrroline-5-carboxylate + 2 H+ + NADPH  (cytoplasm)
   Genes: ERR2230109.contigs.RAST.CDS.1560 or ERR2230109.contigs.RAST.CDS.121 or ERR2230109.contigs.RAST.CDS.1200

9. L-ProlineNAD+ 5-Oxidoreductase, EC 1.5.1.2, 1.5.99.8
   NAD+ + L-proline => 1-Pyrroline-5-carboxylate + 2 H+ + NADH  (cytoplasm)
   Genes: ERR2230109.contigs.RAST.CDS.1560 or ERR2230109.contigs.RAST.CDS.121 or ERR2230109.contigs.RAST.CDS.1200

10. Carbamate kinase, EC 2.7.2.2
   ATP + CO2 + Ammonium <=> ADP + Carbamoyl phosphate + 2 H+  (cytoplasm)
   Genes: ERR2230109.contigs.RAST.CDS.581

11. L-Erythro-4-Hydroxyglutamate:2-Oxoglutarate Aminotransferase, EC 2.6.1.1
   2-Oxoglutarate + erythro-4-hydroxy-L-glutamate(1-) => 4-hydroxy-2-oxoglutarate(2-) + L-glutamate  (cytoplasm)
   Genes: ERR2230109.contigs.RAST.CDS.1732 or ERR2230109.contigs.RAST.CDS.951 or ERR2230109.contigs.RAST.CDS.820

12. 2-dehydro-3-deoxy-phosphogluconate aldolase, EC 4.1.2.14
   4-hydroxy-2-oxoglutarate(2-) <=> glyoxylate + Pyruvate  (cytoplasm)
   Genes: ERR2230109.contigs.RAST.CDS.207 and ERR2230109.contigs.RAST.CDS.207

13. methylthioadenosine nucleosidase, EC 3.2.2.16
   5-Methylthioadenosine + H2O => 5-Methylthio-D-ribose + Adenine  (cytoplasm)
   Genes: ERR2230109.contigs.RAST.CDS.1799 and ERR2230109.contigs.RAST.CDS.1799

Subsystem: Arginine and proline metabolism